1965562.0 (lanl/friendlyNets): ubiquinol-8 biosynthesis (eukaryotic)
Organism: Lachnoclostridium sp. An14
3 reactions.
The model file names no subsystems; reactions are grouped by the subsystem or pathway that their identifiers have in BiGG, VMH, KEGG or MetaCyc, so a group may be only a fragment of its pathway.

1. RXN-9277, EC 1.14.13.-
   NADPH + O2 + H+ + 3-Octaprenyl-4-hydroxybenzoate → 3,4-dihydroxy-5-all-trans-octaprenylbenzoate + H2O + NADP  (cytosol)

2. 3-octaprenyl-4,5-dihydroxybenzoate methyltransferase, EC 2.1.1.114
   S-Adenosyl-L-methionine + 3,4-dihydroxy-5-all-trans-octaprenylbenzoate → S-Adenosyl-homocysteine + H+ + 3-(3,7,11,15,19,23-octamethyltetracosa-2,6,10,14,18,22-hexaenyl) -4-hydroxy-5-methoxy-benzoic acid  (cytosol)

3. RXN-9283, EC 4.1.1.-
   3-(3,7,11,15,19,23-octamethyltetracosa-2,6,10,14,18,22-hexaenyl) -4-hydroxy-5-methoxy-benzoic acid + H+ → CO2 + 2-Octaprenyl-6-methoxyphenol  (cytosol)